Glycine, serine and threonine metabolism in an organism or community that the file does not name
Subsystem of iCTH665 (maranasgroup/iCTH669), a genome-scale metabolic model of an organism or community that the file does not name. It holds 5 reactions and 8 genes.
The model file names no subsystems; reactions are grouped by the subsystem or pathway that their identifiers have in BiGG, VMH, KEGG or MetaCyc, so a group may be only a fragment of its pathway.

reaction | equation | compartment | EC | gene rule | PMID
PSP: Phosphoserine phosphatase | H2O_c + phosphoserine_c <=> Phosphate_c + L Serine c | cytosol | 3.1.3.3 | GenBank_Phosphoglycerate_mutase_Clo1313_1517 or GenBank_putative_PAS/PAC_sensor_protein_Clo1313_2825 or GenBank_response_regulator_receiver_protein_Clo1313_1654 or GenBank_protein_serine/threonine_phosphatase_Clo1313_2148 | -
CYS: cystathione beta-synthase | L Cysteine c + H2O_c <=> H2S_c + H plus c + L Serine c | cytosol | 4.2.1.22, 4.4.1.1 | GenBank_Orn/Lys/Arg_decarboxylase_major_region_Clo1313_2592 | -
GLYPT: ATP:(R)-glycerate 3-phosphotransferase | ATP_c + Glycerate_c => 3 Phosphoglycerate c + ADP_c + H plus c | cytosol | 2.7.1.31 | GenBank_glycerate_kinase_Clo1313_2359 | -
PGLYDH: Phosphoglycerate dehydrogenase | 3 Phosphoglycerate c + NAD_c => 3 Phosphonooxypyruvate c + H plus c + NADH_c | cytosol | 1.1.1.95 | GenBank_D__isomer_specific_2__hydroxyacid_dehydrogenase_NAD__binding_protein_Clo1313_0586 | -
PSAT: Phosphoserine aminotransferase | 2 Oxoglutarate c + phosphoserine_c <=> 3 Phosphonooxypyruvate c + L Glutamate c | cytosol | 2.6.1.52 | GenBank_phosphoserine_aminotransferase_Clo1313_1931 | -